Path2Models BMID000000141150: Steroid hormone biosynthesis
Organism: Candidatus Nitrospira defluvii
6 reactions and 1 gene.
The model assigns no subsystems; reactions are grouped by the KEGG pathway of their KEGG reaction, so a group may be only a fragment of its pathway. Arrows are two-way because the pipeline did not curate directions.

- H2O + an oxidized flavoprotein + estrone + formate <=> a reduced flavoprotein + 3,17-dioxoandrost-4-en-19-al + dioxygen in the intracellular. 19-oxoandrostenedione,reduced-flavoprotein:oxygen oxidoreductase (aromatizing, formate-forming) (EC 1.14.14.1), encoded by MetaCyc_GI4U_183_MONOMER.
- H2O + an oxidized flavoprotein + 17beta-estradiol + formate <=> a reduced flavoprotein + 19-oxo-testosterone + dioxygen in the intracellular. 19-oxotestosterone,reduced-flavoprotein:oxygen oxidoreductase (aromatizing, formate-forming) (EC 1.14.14.1), encoded by MetaCyc_GI4U_183_MONOMER.
- 2 H2O + an oxidized flavoprotein + 3,17-dioxoandrost-4-en-19-al <=> a reduced flavoprotein + dioxygen + 19-hydroxyandrost-4-ene-3,17-dione in the intracellular. 19-hydroxyandrostenedione,reduced-flavoprotein:oxygen 19-oxidoreductase (EC 1.14.14.1), encoded by MetaCyc_GI4U_183_MONOMER.
- 2 H2O + an oxidized flavoprotein + 19-oxo-testosterone <=> a reduced flavoprotein + 19-hydroxytestosterone + dioxygen in the intracellular. 19-hydroxytestosterone,reduced-flavoprotein:oxygen 19-oxidoreductase (EC 1.14.14.1), encoded by MetaCyc_GI4U_183_MONOMER.
- H2O + an oxidized flavoprotein + 19-hydroxyandrost-4-ene-3,17-dione <=> a reduced flavoprotein + androstenedione + dioxygen in the intracellular. androstenedione,reduced-flavoprotein:oxygen 19-oxidoreductase (EC 1.14.14.1), encoded by MetaCyc_GI4U_183_MONOMER.
- H2O + an oxidized flavoprotein + 19-hydroxytestosterone <=> a reduced flavoprotein + testosterone + dioxygen in the intracellular. testosterone,reduced-flavoprotein:oxygen 19-oxidoreductase (EC 1.14.14.1), encoded by MetaCyc_GI4U_183_MONOMER.